Path2Models BMID000000141379: Tropane, piperidine and pyridine alkaloid biosynthesis
Organism: Vibrio vulnificus (strain CMCP6)
3 reactions and 9 genes.
The model assigns no subsystems; reactions are grouped by the KEGG pathway of their KEGG reaction, so a group may be only a fragment of its pathway. Arrows are two-way because the pipeline did not curate directions.

reaction | equation | compartment | EC | gene rule | PMID
L-lysine carboxy-lyase (cadaverine-forming) | H(+) + L-lysinium(1+) ⇌ CO(2) + cadaverine | intracellular | 4.1.1.18 | VV1_2060 or MetaCyc_GIYM_1830_MONOMER | -
L-Phenylalanine:2-oxoglutarate aminotransferase | 2-oxoglutarate + L-phenylalanine ⇌ keto-phenylpyruvate + L-glutamate | intracellular | 2.6.1.1, 2.6.1.24, 2.6.1.42, 2.6.1.5, 2.6.1.57, 2.6.1.58, 2.6.1.60, 2.6.1.7, 2.6.1.9 | VV1_2248 or VV1_2918 or VV2_0334 or MetaCyc_GIYM_3198_MONOMER or MetaCyc_GIYM_3868_MONOMER or MetaCyc_GIYM_4408_MONOMER or MetaCyc_GIYM_2003_MONOMER | -
L-phenylalanine:pyruvate aminotransferase | pyruvate + L-phenylalanine ⇌ keto-phenylpyruvate + L-alanine zwitterion | intracellular | 2.6.1.58 | VV1_2248 or VV1_2918 or VV2_0334 | -

Genes: VV1_2060, MetaCyc_GIYM_1830_MONOMER, VV1_2248, VV1_2918, VV2_0334, MetaCyc_GIYM_3198_MONOMER, MetaCyc_GIYM_3868_MONOMER, MetaCyc_GIYM_4408_MONOMER, MetaCyc_GIYM_2003_MONOMER